Path2Models BMID000000140851: Citrate cycle (TCA cycle)
Organism: Bacillus amyloliquefaciens (strain FZB42)
26 reactions and 39 genes.
The model assigns no subsystems; reactions are grouped by the KEGG pathway of their KEGG reaction, so a group may be only a fragment of its pathway. Arrows are two-way because the pipeline did not curate directions.

1. oxalosuccinate carboxy-lyase (2-oxoglutarate-forming) (MNXR5404_i), EC 1.1.1.41, 1.1.1.42, 4.1.1.-
   H(+) + oxalatosuccinate(3-) ⇌ CO(2) + 2-oxoglutarate  (intracellular)
   Genes: icd [RBAM_026170] or MetaCyc_GCM4_2615_MONOMER
   KEGG R00268

2. R00621 (MNXR59171_i), EC 1.2.4.2
   2 H(+) + 2-oxoglutarate + Thiamine diphosphate ⇌ CO(2) + 3-Carboxy-1-hydroxypropyl-ThPP  (intracellular)
   Genes: sucA [RBAM_019130] or lpdA [RBAM_008330] or lpdA [RBAM_014450] or odhB [RBAM_019120] or lpdA [RBAM_022340]
   KEGG R00621

3. R03316 (MNXR59473_i), EC 1.2.4.2
   [Dihydrolipoyllysine-residue succinyltransferase] S-succinyldihydrolipoyllysine + Thiamine diphosphate ⇌ 3-Carboxy-1-hydroxypropyl-ThPP + Enzyme N6-(lipoyl)lysine  (intracellular)
   Genes: sucA [RBAM_019130] or lpdA [RBAM_008330] or lpdA [RBAM_014450] or odhB [RBAM_019120] or lpdA [RBAM_022340]
   KEGG R03316

4. R03270 (MNXR59470_i), EC 1.2.4.1
   H(+) + [Dihydrolipoyllysine-residue acetyltransferase] S-acetyldihydrolipoyllysine + Thiamine diphosphate ⇌ 2-Hydroxyethyl-ThPP + Enzyme N6-(lipoyl)lysine  (intracellular)
   Genes: acoA [RBAM_008300] or acoB [RBAM_008310] or pdhA [RBAM_014420] or pdhB [RBAM_014430] or RBAM_RS04205 [RBAM_008320] or lpdA [RBAM_008330] or pdhC [RBAM_014440] or lpdA [RBAM_014450] or lpdA [RBAM_022340]
   KEGG R03270

5. pyruvate:thiamin diphosphate acetaldehydetransferase (decarboxylating) (MNXR59103_i), EC 1.2.4.1, 2.2.1.6, 4.1.1.1
   H(+) + H(+) + pyruvate + Thiamine diphosphate ⇌ CO(2) + 2-Hydroxyethyl-ThPP  (intracellular)
   Genes: acoA [RBAM_008300] or acoB [RBAM_008310] or pdhA [RBAM_014420] or pdhB [RBAM_014430] or ilvN [RBAM_025360] or ilvB [RBAM_025370] or alsS [RBAM_033170] or RBAM_RS04205 [RBAM_008320] or lpdA [RBAM_008330] or pdhC [RBAM_014440] or lpdA [RBAM_014450] or lpdA [RBAM_022340] or MetaCyc_GCM4_1440_MONOMER or MetaCyc_GCM4_1441_MONOMER
   KEGG R00014

6. ATP:oxaloacetate carboxy-lyase (transphosphorylating;phosphoenolpyruvate-forming) (MNXR4383_i), EC 4.1.1.49
   CO(2) + ADP + phosphoenolpyruvate ⇌ ATP + oxaloacetate  (intracellular)
   Genes: pckA [RBAM_027580] or MetaCyc_GCM4_2756_MONOMER
   KEGG R00341

7. acetyl-CoA:oxaloacetate C-acetyltransferase (thioester-hydrolysing) (MNXR1298_i), EC 2.3.3.1, 2.3.3.3, 4.1.3.7
   H2O + acetyl-CoA(4-) + oxaloacetate ⇌ H(+) + CoA + citrate  (intracellular)
   Genes: RBAM_RS04905 [RBAM_009700] or mmgD [RBAM_022420] or citZ [RBAM_026180] or MetaCyc_GCM4_2240_MONOMER or MetaCyc_GCM4_2616_MONOMER
   KEGG R00351

8. citrate hydro-lyase (cis-aconitate-forming) (MNXR443_i), EC 4.2.1.3, 4.2.1.4
   H2O + cis-aconitate(3-) ⇌ citrate  (intracellular)
   Genes: acnA [RBAM_017800] or MetaCyc_GCM4_1778_MONOMER
   KEGG R01325

9. acetyl-CoA:oxaloacetate C-acetyltransferase [(pro-S)-carboxymethyl-forming, ADP-phosphorylating] (MNXR389_i), EC 2.3.3.8, 4.1.3.6
   CoA + citrate + ATP ⇌ acetyl-CoA(4-) + oxaloacetate + ADP + phosphate  (intracellular)
   Genes: RBAM_RS04905 [RBAM_009700] or mmgD [RBAM_022420] or citZ [RBAM_026180]
   KEGG R00352

10. acetyl-CoA:enzyme N6-(dihydrolipoyl)lysine S-acetyltransferase (MNXR15075_i), EC 2.3.1.12
   dihydrolipoylprotein + acetyl-CoA(4-) ⇌ CoA + [Dihydrolipoyllysine-residue acetyltransferase] S-acetyldihydrolipoyllysine  (intracellular)
   Genes: RBAM_RS04205 [RBAM_008320] or pdhC [RBAM_014440] or acoA [RBAM_008300] or acoB [RBAM_008310] or lpdA [RBAM_008330] or pdhA [RBAM_014420] or pdhB [RBAM_014430] or lpdA [RBAM_014450] or lpdA [RBAM_022340]
   KEGG R02569

11. pyruvate:ferredoxin 2-oxidoreductase (CoA-acetylating) (MNXR56605_i), EC 1.2.7.-, 1.2.7.1
   H(+) + CO(2) + reduced ferredoxin + acetyl-CoA(4-) ⇌ CoA + oxidized ferredoxin + pyruvate  (intracellular)
   Genes: acoA [RBAM_008300] or acoB [RBAM_008310] or RBAM_RS04205 [RBAM_008320] or lpdA [RBAM_008330] or pdhA [RBAM_014420] or pdhB [RBAM_014430] or pdhC [RBAM_014440] or lpdA [RBAM_014450] or lpdA [RBAM_022340]
   KEGG R01196

12. 2-oxoglutarate:ferredoxin oxidoreductase (decarboxylating) (MNXR3972_i), EC 1.2.7.3
   2 H(+) + CO(2) + 2 reduced ferredoxin + succinyl-CoA(5-) ⇌ CoA + 2 oxidized ferredoxin + 2-oxoglutarate  (intracellular)
   Genes: lpdA [RBAM_008330] or lpdA [RBAM_014450] or odhB [RBAM_019120] or sucA [RBAM_019130] or lpdA [RBAM_022340]
   KEGG R01197

13. Isocitrate:NAD+ oxidoreductase (decarboxylating) (MNXR31728_i), EC 1.1.1.286, 1.1.1.41
   NAD(+) + isocitrate(3-) ⇌ NADH(2-) + CO(2) + 2-oxoglutarate  (intracellular)
   Genes: icd [RBAM_026170]
   KEGG R00709

14. GTP:oxaloacetate carboxy-lyase (adding GTP;phosphoenolpyruvate-forming) (MNXR55831_i), EC 4.1.1.32
   H(+) + oxaloacetate + GTP ⇌ CO(2) + GDP(2-) + phosphoenolpyruvate  (intracellular)
   Genes: pckA [RBAM_027580]
   KEGG R00431

15. ITP:oxaloacetate carboxy-lyase (adding ITP; phosphoenolpyruvate-forming) (MNXR57656_i), EC 4.1.1.32, 4.1.1.49
   H(+) + CO(2) + phosphoenolpyruvate + IDP ⇌ ITP(3-) + oxaloacetate  (intracellular)
   Genes: pckA [RBAM_027580]
   KEGG R00726

16. Succinate:CoA ligase (IDP-forming) (MNXR59181_i), EC 6.2.1.4
   H(+) + phosphate + IDP + succinyl-CoA(5-) ⇌ CoA + succinate(2-) + ITP(3-)  (intracellular)
   Genes: sucC [RBAM_015920] or sucD [RBAM_015930]
   KEGG R00727

17. Succinate:CoA ligase (ADP-forming) (MNXR4958_i), EC 6.2.1.4, 6.2.1.5
   ADP + phosphate + succinyl-CoA(5-) ⇌ CoA + succinate(2-) + ATP  (intracellular)
   Genes: sucC [RBAM_015920] or sucD [RBAM_015930]
   KEGG R00405

18. Succinate:CoA ligase (GDP-forming) (MNXR55927_i), EC 6.2.1.4
   H(+) + CoA + succinate(2-) + GTP ⇌ GDP(2-) + phosphate + succinyl-CoA(5-)  (intracellular)
   Genes: sucC [RBAM_015920] or sucD [RBAM_015930]
   KEGG R00432

19. succinyl-CoA:enzyme N6-(dihydrolipoyl)lysine S-succinyltransferase (MNXR15076_i), EC 2.3.1.61
   dihydrolipoylprotein + succinyl-CoA(5-) ⇌ CoA + [Dihydrolipoyllysine-residue succinyltransferase] S-succinyldihydrolipoyllysine  (intracellular)
   Genes: odhB [RBAM_019120] or lpdA [RBAM_008330] or lpdA [RBAM_014450] or sucA [RBAM_019130] or lpdA [RBAM_022340]
   KEGG R02570

20. Succinate:ubiquinone oxidoreductase (MNXR35686_i), EC 1.3.5.1
   succinate(2-) + Ubiquinone ⇌ Ubiquinol + fumarate(2-)  (intracellular)
   Genes: sdhB [RBAM_025500] or sdhA [RBAM_025510] or sdhC [RBAM_025520]
   KEGG R02164

21. (S)-malate hydro-lyase (fumarate-forming) (MNXR2338_i), EC 4.2.1.2
   H2O + fumarate(2-) ⇌ (S)-malate  (intracellular)
   Genes: fumC [RBAM_030160] or MetaCyc_GCM4_3014_MONOMER
   KEGG R01082

22. (S)-malate:NAD+ oxidoreductase (MNXR3464_i), EC 1.1.1.299, 1.1.1.37, 1.1.1.38
   H(+) + NADH(2-) + oxaloacetate ⇌ NAD(+) + (S)-malate  (intracellular)
   Genes: mdh [RBAM_026160] or MetaCyc_GCM4_2614_MONOMER
   KEGG R00342

23. enzyme N6-(dihydrolipoyl)lysine:NAD+ oxidoreductase (MNXR60456_i), EC 1.8.1.4
   H(+) + NADH(2-) + Enzyme N6-(lipoyl)lysine ⇌ dihydrolipoylprotein + NAD(+)  (intracellular)
   Genes: lpdA [RBAM_008330] or lpdA [RBAM_014450] or lpdA [RBAM_022340] or odhB [RBAM_019120] or sucA [RBAM_019130] or RBAM_RS11275 [RBAM_022310] or bfmBAB [RBAM_022320] or RBAM_RS11285 [RBAM_022330] or acoA [RBAM_008300] or acoB [RBAM_008310] or RBAM_RS04205 [RBAM_008320] or pdhA [RBAM_014420] or pdhB [RBAM_014430] or pdhC [RBAM_014440]
   KEGG R07618

24. Pyruvate:carbon-dioxide ligase (ADP-forming) (MNXR4112_i), EC 6.4.1.1
   pyruvate + ATP + bicarbonate ⇌ H(+) + oxaloacetate + ADP + phosphate  (intracellular)
   Genes: pyc [RBAM_014720] or MetaCyc_GCM4_1470_MONOMER
   KEGG R00344

25. Isocitrate:NADP+ oxidoreductase (MNXR35657_i), EC 1.1.1.42
   H(+) + oxalatosuccinate(3-) + NADPH ⇌ NADP(+) + isocitrate(3-)  (intracellular)
   Genes: icd [RBAM_026170]
   KEGG R01899

26. isocitrate hydro-lyase (cis-aconitate-forming) (MNXR30609_i), EC 4.2.1.3
   H2O + cis-aconitate(3-) ⇌ isocitrate(3-)  (intracellular)
   Genes: acnA [RBAM_017800]
   KEGG R01900